PlantCoreMetabolism v2.0.0 (ljs1002/A-role-for-fermentation-in-aerobic-conditions-as-revealed-by-computational-analysis): formylTHFbiosynthesisI
Organism: an organism or community that the file does not name
13 reactions.

- 5-METHYL-THF + HOMO-CYS -> L-Methionine + Tetrahydrofolate in the plastid. HOMOCYSMETB12-RXN:5-methyltetrahydrofolate--homocysteine S-methyltransferase (EC 2.1.1.13), no gene assigned.
- 0.1 aATP + Tetrahydrofolate + 0.9 ATP + Formate + 0.4 H+ -> 10-FORMYL-THF + 0.2 aADP + Pi + 0.8 ADP in the plastid. FORMATETHFLIG-RXN:Formate--tetrahydrofolate ligase (EC 6.3.4.3), no gene assigned.
- H2O + 10-FORMYL-THF -> Tetrahydrofolate + H+ + Formate in the plastid. FORMYLTHFDEFORMYL-RXN:Formyltetrahydrofolate deformylase (EC 3.5.1.10), no gene assigned.
- Tetrahydrofolate + L-Serine <-> Glycine + H2O + METHYLENE-THF in the plastid. GLYOHMETRANS-RXN:NIL (EC 2.1.2.1), no gene assigned.
- 5-METHYL-THF + HOMO-CYS -> Tetrahydrofolate + L-Methionine in the cytoplasm. HOMOCYSMETB12-RXN:5-methyltetrahydrofolate--homocysteine S-methyltransferase (EC 2.1.1.13), no gene assigned.
- L-Serine + Tetrahydrofolate <-> Glycine + H2O + METHYLENE-THF in the cytoplasm. GLYOHMETRANS-RXN:NIL (EC 2.1.2.1), no gene assigned.
- NADH + H+ + METHYLENE-THF -> 5-METHYL-THF + NAD in the cytoplasm. 1.5.1.20-RXN:Methylenetetrahydrofolate reductase (NADPH), no gene assigned.
- NADP + METHYLENE-THF -> 5-10-METHENYL-THF + NADPH in the cytoplasm. METHYLENETHFDEHYDROG-NADP-RXN:Methylenetetrahydrofolate dehydrogenase (NADP+) (EC 1.5.1.5), no gene assigned.
- 5-10-METHENYL-THF + H2O -> 10-FORMYL-THF + H+ in the cytoplasm. METHENYLTHFCYCLOHYDRO-RXN:Methenyltetrahydrofolate cyclohydrolase (EC 3.5.4.9), no gene assigned.
- H+ + Dihydrofolate + NADPH -> Tetrahydrofolate + NADP in the mitochondrion. DIHYDROFOLATEREDUCT-RXN:Dihydrofolate reductase (EC 1.5.1.3), no gene assigned.
- L-Serine + Tetrahydrofolate <-> H2O + METHYLENE-THF + Glycine in the mitochondrion. GLYOHMETRANS-RXN:NIL (EC 2.1.2.1), no gene assigned.
- Glycine + NAD + Tetrahydrofolate -> CARBON-DIOXIDE + METHYLENE-THF + NADH + NH3 in the mitochondrion. GCVMULTI-RXN:NIL, no gene assigned.
- METHYLENE-THF + dUMP -> dTMP + Dihydrofolate in the mitochondrion. THYMIDYLATESYN-RXN:Thymidylate synthase (EC 2.1.1.45), no gene assigned.